446660.0 (lanl/friendlyNets): Valine, leucine and isoleucine biosynthesis
Organism: Adlercreutzia equolifaciens
12 reactions and 9 genes.
The model file names no subsystems; reactions are grouped by the subsystem or pathway that their identifiers have in BiGG, VMH, KEGG or MetaCyc, so a group may be only a fragment of its pathway.

1. acetyl-CoA:3-methyl-2-oxobutanoate C-acetyltransferase (thioester-hydrolysing, carboxymethyl-forming), EC 2.3.3.13, 4.1.3.12
   H2O + Acetyl-CoA + 3-Methyl-2-oxobutanoate → 2-Isopropylmalate + CoA + H+  (cytosol)
   Genes: WP_270357623.1

2. 2-Isopropylmalate hydro-lyase, EC 4.2.1.33
   2-Isopropylmalate ⇌ H2O + 2-Isopropylmaleate  (cytosol)
   Genes: (WP_161127595.1 and WP_270355979.1) or WP_270355979.1 or WP_161127595.1

3. 3-Isopropylmalate hydro-lyase, EC 4.2.1.33
   3-Isopropylmalate ⇌ 2-Isopropylmaleate + H2O  (cytosol)
   Genes: (WP_161127595.1 and WP_270355979.1) or WP_270355979.1 or WP_161127595.1

4. (R)-2,3-Dihydroxy-3-methylpentanoate:NADP+ oxidoreductase (isomerizing), EC 1.1.1.86
   2,3-Dihydroxy-3-methylvalerate + NADP ⇌ (R)-3-Hydroxy-3-methyl-2-oxopentanoate + NADPH + H+  (cytosol)
   Genes: WP_270357455.1

5. 3-Isopropylmalate:NAD+ oxidoreductase, EC 1.1.1.85
   NAD + 3-Isopropylmalate ⇌ 2-isopropyl-3-oxosuccinate + NADH + H+  (cytosol)
   Genes: WP_237974153.1

6. 2-Oxo-4-methyl-3-carboxypentanoate decarboxylation
   H+ + 2-isopropyl-3-oxosuccinate → CO2 + 4MOP  (cytosol)

7. (R)-2,3-Dihydroxy-3-methylpentanoate hydro-lyase, EC 4.2.1.9
   2,3-Dihydroxy-3-methylvalerate → H2O + 3MOP  (cytosol)
   Genes: WP_270357457.1

8. (2R,3S)-3-methylmalate:NAD+ oxidoreductase, EC 1.1.1.85
   2-Oxobutyrate + NADH + CO2 ⇌ D-erythro-3-Methylmalate + NAD  (cytosol)
   Genes: WP_237974153.1

9. (R)-2,3-Dihydroxy-3-methylbutanoate:NADP+ oxidoreductase (isomerizing), EC 1.1.1.86
   NADP + 2,3-Dihydroxy-isovalerate ⇌ 2-Oxo-3-hydroxyisovalerate + NADPH + H+  (cytosol)
   Genes: WP_270357455.1

10. rxn05109, EC 2.3.1.182
   H2O + Pyruvate + Acetyl-CoA → D-Citramalate + CoA + H+  (cytosol)
   Genes: WP_270357195.1

11. pyruvate:2-oxobutanoate acetaldehydetransferase (decarboxylating), EC 2.2.1.6
   Pyruvate + H+ + 2-Oxobutyrate → 2-Aceto-2-hydroxybutanoate + CO2  (cytosol)
   Genes: WP_022739987.1 or WP_270357456.1

12. (S)-2-Aceto-2-hydroxybutanoate:NADP+ oxidoreductase (isomerizing), EC 1.1.1.86, 5.4.99.3
   2-Aceto-2-hydroxybutanoate → (R)-3-Hydroxy-3-methyl-2-oxopentanoate  (cytosol)

Genes: WP_270357623.1, WP_270357455.1, WP_161127595.1, WP_270355979.1, WP_237974153.1, WP_270357457.1, WP_270357195.1, WP_022739987.1, WP_270357456.1